Biosynthesis of secondary metabolites - Shimwellia blattae (part 1 of 3)
KEGG pathway ebt01110
Organism: Shimwellia blattae (Prokaryotes > Bacteria > Enterobacteria > Shimwellia)
The steps and any description are KEGG's general ones. This genome's genes are matched to them by orthology.
Class: Pathway map

Heme biosynthesis, plants and bacteria, glutamate => heme (module M00121, complete in this genome):
1. L-Glutamate <=> L-Glutamyl-tRNA(Glu). tRNA(Glu) + L-Glutamate + ATP <=> L-Glutamyl-tRNA(Glu) + Diphosphate + AMP (R05578, EC 6.1.1.17). Catalysed by glutamyl-tRNA synthetase: gltX (EBL_c11150).
2. L-Glutamyl-tRNA(Glu) <=> (S)-4-Amino-5-oxopentanoate. L-Glutamyl-tRNA(Glu) + NADPH + H+ <=> (S)-4-Amino-5-oxopentanoate + tRNA(Glu) + NADP+ (R04109, EC 1.2.1.70). Catalysed by glutamyl-tRNA reductase: hemA (EBL_c18740).
3. (S)-4-Amino-5-oxopentanoate <=> 5-Aminolevulinate. 5-Aminolevulinate <=> (S)-4-Amino-5-oxopentanoate (R02272, EC 5.4.3.8). Catalysed by glutamate-1-semialdehyde 2,1-aminomutase: hemL (EBL_c32090).
4. 5-Aminolevulinate <=> Porphobilinogen. 2 5-Aminolevulinate <=> Porphobilinogen + 2 H2O (R00036, EC 4.2.1.24). Catalysed by porphobilinogen synthase: hemB (EBL_c29490).
5. Porphobilinogen <=> Hydroxymethylbilane. 4 Porphobilinogen + H2O <=> Hydroxymethylbilane + 4 Ammonia (R00084, EC 2.5.1.61). Catalysed by hydroxymethylbilane synthase: EBL_c37800.
6. Hydroxymethylbilane <=> Uroporphyrinogen III. Hydroxymethylbilane <=> Uroporphyrinogen III + H2O (R03165, EC 4.2.1.75). Catalysed by uroporphyrinogen-III synthase: hemD (EBL_c37810).
7. Uroporphyrinogen III <=> Coproporphyrinogen III. Uroporphyrinogen III <=> Coproporphyrinogen III + 4 CO2 (R03197, EC 4.1.1.37). Catalysed by uroporphyrinogen decarboxylase: hemE (EBL_c37100).
8. Coproporphyrinogen III <=> Protoporphyrinogen IX. Coproporphyrinogen III + Oxygen <=> Protoporphyrinogen IX + 2 CO2 + 2 H2O (R03220, EC 1.3.3.3). Catalysed by coproporphyrinogen III oxidase: hemF (EBL_c10880). Alternatively: Coproporphyrinogen III + 2 S-Adenosyl-L-methionine <=> Protoporphyrinogen IX + 2 CO2 + 2 L-Methionine + 2 5'-Deoxyadenosine (R06895, EC 1.3.98.3). Catalysed by oxygen-independent coproporphyrinogen III oxidase: hemN (EBL_c39390).
9. Protoporphyrinogen IX <=> Protoporphyrin. Protoporphyrinogen IX + 3 Quinone <=> Protoporphyrin + 3 Hydroquinone (R09489, EC 1.3.5.3). Catalysed by menaquinone-dependent protoporphyrinogen oxidase: hemG (EBL_c37420).
10. Protoporphyrin <=> Heme. Protoporphyrin + Fe2+ <=> Heme + 2 H+ (R00310, EC 4.98.1.1). Catalysed by protoporphyrin/coproporphyrin ferrochelatase: hemH (EBL_c28490).

Valine/isoleucine biosynthesis, pyruvate => valine / 2-oxobutanoate => isoleucine (module M00019, complete in this genome):
1. Pyruvate <=> (S)-2-Acetolactate. (S)-2-Acetolactate + CO2 <=> 2 Pyruvate (R00226, EC 2.2.1.6). Catalysed by acetolactate synthase I/II/III large subunit: EBL_c05950, ilvI (EBL_c32780), ilvG (EBL_c38140); acetolactate synthase I/III small subunit: ilvH (EBL_c32770); acetolactate synthase II small subunit: ilvM (EBL_c38130).
2. (S)-2-Acetolactate <=> 3-Hydroxy-3-methyl-2-oxobutanoic acid (R05071, EC 1.1.1.86). Catalysed by ketol-acid reductoisomerase: ilvC (EBL_c38080).
3. 3-Hydroxy-3-methyl-2-oxobutanoic acid <=> (R)-2,3-Dihydroxy-3-methylbutanoate. (R)-2,3-Dihydroxy-3-methylbutanoate + NADP+ <=> 3-Hydroxy-3-methyl-2-oxobutanoic acid + NADPH + H+ (R04440, EC 1.1.1.86). Catalysed by ketol-acid reductoisomerase: ilvC.
  Alternative to steps 2-3: (S)-2-Acetolactate => (R)-2,3-Dihydroxy-3-methylbutanoate. (R)-2,3-Dihydroxy-3-methylbutanoate + NADP+ <=> (S)-2-Acetolactate + NADPH + H+ (R04439, EC 1.1.1.86). Catalysed by ketol-acid reductoisomerase: ilvC.
4. (R)-2,3-Dihydroxy-3-methylbutanoate <=> 3-Methyl-2-oxobutanoic acid. (R)-2,3-Dihydroxy-3-methylbutanoate <=> 3-Methyl-2-oxobutanoic acid + H2O (R04441, EC 4.2.1.9). Catalysed by dihydroxy-acid dehydratase: EBL_c33270, ilvD (EBL_c38110).
5. 3-Methyl-2-oxobutanoic acid <=> L-Valine. L-Valine + 2-Oxoglutarate <=> 3-Methyl-2-oxobutanoic acid + L-Glutamate (R01214, EC 2.6.1.42). Catalysed by branched-chain amino acid aminotransferase: ilvE (EBL_c38120).
6. New starting compound: 2-Oxobutanoate <=> (S)-2-Aceto-2-hydroxybutanoate. Pyruvate + 2-Oxobutanoate <=> (S)-2-Aceto-2-hydroxybutanoate + CO2 (R08648, EC 2.2.1.6). Catalysed by acetolactate synthase I/II/III large subunit: EBL_c05950, ilvI, ilvG; acetolactate synthase I/III small subunit: ilvH; acetolactate synthase II small subunit: ilvM.
7. (S)-2-Aceto-2-hydroxybutanoate <=> (R)-3-Hydroxy-3-methyl-2-oxopentanoate (R05069, EC 1.1.1.86). Catalysed by ketol-acid reductoisomerase: ilvC.
8. (R)-3-Hydroxy-3-methyl-2-oxopentanoate <=> (R)-2,3-Dihydroxy-3-methylpentanoate. (R)-2,3-Dihydroxy-3-methylpentanoate + NADP+ <=> (R)-3-Hydroxy-3-methyl-2-oxopentanoate + NADPH + H+ (R05068, EC 1.1.1.86). Catalysed by ketol-acid reductoisomerase: ilvC.
9. (R)-2,3-Dihydroxy-3-methylpentanoate <=> (S)-3-Methyl-2-oxopentanoic acid. (R)-2,3-Dihydroxy-3-methylpentanoate <=> (S)-3-Methyl-2-oxopentanoic acid + H2O (R05070, EC 4.2.1.9). Catalysed by dihydroxy-acid dehydratase: EBL_c33270, ilvD.
10. (S)-3-Methyl-2-oxopentanoic acid <=> L-Isoleucine. L-Isoleucine + 2-Oxoglutarate <=> (S)-3-Methyl-2-oxopentanoic acid + L-Glutamate (R02199, EC 2.6.1.42). Catalysed by branched-chain amino acid aminotransferase: ilvE.

Histidine biosynthesis, PRPP => histidine (module M00026, complete in this genome):
1. 5-Phospho-alpha-D-ribose 1-diphosphate <=> 1-(5-Phospho-D-ribosyl)-ATP. 1-(5-Phospho-D-ribosyl)-ATP + Diphosphate <=> ATP + 5-Phospho-alpha-D-ribose 1-diphosphate (R01071, EC 2.4.2.17). Catalysed by ATP phosphoribosyltransferase: hisG (EBL_c14660).
2. 1-(5-Phospho-D-ribosyl)-ATP <=> Phosphoribosyl-AMP. 1-(5-Phospho-D-ribosyl)-ATP + H2O <=> Phosphoribosyl-AMP + Diphosphate (R04035, EC 3.6.1.31). Catalysed by phosphoribosyl-AMP cyclohydrolase / phosphoribosyl-ATP pyrophosphohydrolase: hisI (EBL_c14590).
3. Phosphoribosyl-AMP <=> 5-(5-Phospho-D-ribosylaminoformimino)-1-(5-phosphoribosyl)-imidazole-4-carboxamide. Phosphoribosyl-AMP + H2O <=> 5-(5-Phospho-D-ribosylaminoformimino)-1-(5-phosphoribosyl)-imidazole-4-carboxamide (R04037, EC 3.5.4.19). Catalysed by phosphoribosyl-AMP cyclohydrolase / phosphoribosyl-ATP pyrophosphohydrolase: hisI.
4. 5-(5-Phospho-D-ribosylaminoformimino)-1-(5-phosphoribosyl)-imidazole-4-carboxamide <=> N-(5'-Phospho-D-1'-ribulosylformimino)-5-amino-1-(5''-phospho-D-ribosyl)-4-imidazolecarboxamide (R04640, EC 5.3.1.16). Catalysed by phosphoribosylformimino-5-aminoimidazole carboxamide ribotide isomerase: hisA (EBL_c14610).
5. N-(5'-Phospho-D-1'-ribulosylformimino)-5-amino-1-(5''-phospho-D-ribosyl)-4-imidazolecarboxamide <=> D-erythro-1-(Imidazol-4-yl)glycerol 3-phosphate. N-(5'-Phospho-D-1'-ribulosylformimino)-5-amino-1-(5''-phospho-D-ribosyl)-4-imidazolecarboxamide + L-Glutamine <=> D-erythro-1-(Imidazol-4-yl)glycerol 3-phosphate + 1-(5'-Phosphoribosyl)-5-amino-4-imidazolecarboxamide + L-Glutamate (R04558, EC 4.3.2.10). Catalysed by imidazole glycerol-phosphate synthase subunit HisF: hisF (EBL_c14600); imidazole glycerol-phosphate synthase subunit HisH: hisH (EBL_c14620).
6. D-erythro-1-(Imidazol-4-yl)glycerol 3-phosphate <=> 3-(Imidazol-4-yl)-2-oxopropyl phosphate. D-erythro-1-(Imidazol-4-yl)glycerol 3-phosphate <=> 3-(Imidazol-4-yl)-2-oxopropyl phosphate + H2O (R03457, EC 4.2.1.19). Catalysed by imidazoleglycerol-phosphate dehydratase / histidinol-phosphatase: hisB (EBL_c14630).
7. 3-(Imidazol-4-yl)-2-oxopropyl phosphate <=> L-Histidinol phosphate. L-Histidinol phosphate + 2-Oxoglutarate <=> 3-(Imidazol-4-yl)-2-oxopropyl phosphate + L-Glutamate (R03243, EC 2.6.1.9). Catalysed by histidinol-phosphate aminotransferase: hisC (EBL_c14640).
8. L-Histidinol phosphate <=> L-Histidinol. L-Histidinol phosphate + H2O <=> L-Histidinol + Orthophosphate (R03013, EC 3.1.3.15). Catalysed by imidazoleglycerol-phosphate dehydratase / histidinol-phosphatase: hisB.
9. L-Histidinol <=> L-Histidinal. L-Histidinol + NAD+ <=> L-Histidinal + NADH + H+ (R03012, EC 1.1.1.23). Catalysed by histidinol dehydrogenase: hisD (EBL_c14650).
10. L-Histidinal <=> L-Histidine. L-Histidinal + H2O + NAD+ <=> L-Histidine + NADH + H+ (R01163, EC 1.1.1.23). Catalysed by histidinol dehydrogenase: hisD.

Riboflavin biosynthesis, plants and bacteria, GTP => riboflavin/FMN/FAD (module M00125, complete in this genome):
1. GTP <=> 2,5-Diamino-6-(5-phospho-D-ribosylamino)pyrimidin-4(3H)-one. GTP + 4 H2O <=> Formate + 2,5-Diamino-6-(5-phospho-D-ribosylamino)pyrimidin-4(3H)-one + 2 Orthophosphate (R00425, EC 3.5.4.25). Catalysed by GTP cyclohydrolase II: EBL_c16250.
2. 2,5-Diamino-6-(5-phospho-D-ribosylamino)pyrimidin-4(3H)-one <=> 5-Amino-6-(5'-phosphoribosylamino)uracil. 2,5-Diamino-6-(5-phospho-D-ribosylamino)pyrimidin-4(3H)-one + H2O <=> 5-Amino-6-(5'-phosphoribosylamino)uracil + Ammonia (R03459, EC 3.5.4.26). Catalysed by diaminohydroxyphosphoribosylaminopyrimidine deaminase / 5-amino-6-(5-phosphoribosylamino)uracil reductase: ribD (EBL_c29080).
3. 5-Amino-6-(5'-phosphoribosylamino)uracil <=> 5-Amino-6-(5'-phospho-D-ribitylamino)uracil. 5-Amino-6-(5'-phospho-D-ribitylamino)uracil + NADP+ <=> 5-Amino-6-(5'-phosphoribosylamino)uracil + NADPH + H+ (R03458, EC 1.1.1.193). Catalysed by diaminohydroxyphosphoribosylaminopyrimidine deaminase / 5-amino-6-(5-phosphoribosylamino)uracil reductase: ribD.
4. 5-Amino-6-(5'-phospho-D-ribitylamino)uracil <=> 5-Amino-6-(1-D-ribitylamino)uracil. 5-Amino-6-(5'-phospho-D-ribitylamino)uracil + H2O <=> 5-Amino-6-(1-D-ribitylamino)uracil + Orthophosphate (R07280, EC 3.1.3.104). Catalysed by FMN hydrolase / 5-amino-6-(5-phospho-D-ribitylamino)uracil phosphatase: yigB (EBL_c37730).
5. New starting compound: D-Ribulose 5-phosphate <=> L-3,4-Dihydroxybutan-2-one 4-phosphate. D-Ribulose 5-phosphate <=> L-3,4-Dihydroxybutan-2-one 4-phosphate + Formate (R07281, EC 4.1.99.12). Catalysed by 3,4-dihydroxy 2-butanone 4-phosphate synthase: ribB (EBL_c05470).
6. 5-Amino-6-(1-D-ribitylamino)uracil + L-3,4-Dihydroxybutan-2-one 4-phosphate <=> 6,7-Dimethyl-8-(D-ribityl)lumazine. 5-Amino-6-(1-D-ribitylamino)uracil + L-3,4-Dihydroxybutan-2-one 4-phosphate <=> 6,7-Dimethyl-8-(D-ribityl)lumazine + 2 H2O + Orthophosphate (R04457, EC 2.5.1.78). Catalysed by 6,7-dimethyl-8-ribityllumazine synthase: ribE (EBL_c29070).
7. 6,7-Dimethyl-8-(D-ribityl)lumazine <=> Riboflavin. 2 6,7-Dimethyl-8-(D-ribityl)lumazine <=> Riboflavin + 5-Amino-6-(1-D-ribitylamino)uracil (R00066, EC 2.5.1.9). Catalysed by riboflavin synthase: ribC (EBL_c23000).
8. Riboflavin <=> FMN. ATP + Riboflavin <=> ADP + FMN (R00549, EC 2.7.1.26). Catalysed by riboflavin kinase / FMN adenylyltransferase: ribF (EBL_c33330).
9. FMN <=> FAD. ATP + FMN <=> Diphosphate + FAD (R00161, EC 2.7.7.2). Catalysed by riboflavin kinase / FMN adenylyltransferase: ribF.

Menaquinone biosynthesis, chorismate (+ polyprenyl-PP) => menaquinol (module M00116, complete in this genome):
1. Chorismate <=> Isochorismate (R01717, EC 5.4.4.2). Catalysed by isochorismate synthase: entC (EBL_c13910); menaquinone-specific isochorismate synthase: menF (EBL_c12840).
2. Isochorismate <=> 2-Succinyl-5-enolpyruvyl-6-hydroxy-3-cyclohexene-1-carboxylate. Isochorismate + 2-Oxoglutarate <=> 2-Succinyl-5-enolpyruvyl-6-hydroxy-3-cyclohexene-1-carboxylate + CO2 (R08165, EC 2.2.1.9). Catalysed by 2-succinyl-5-enolpyruvyl-6-hydroxy-3-cyclohexene-1-carboxylate synthase: menD (EBL_c12850).
3. 2-Succinyl-5-enolpyruvyl-6-hydroxy-3-cyclohexene-1-carboxylate <=> (1R,6R)-6-Hydroxy-2-succinylcyclohexa-2,4-diene-1-carboxylate. 2-Succinyl-5-enolpyruvyl-6-hydroxy-3-cyclohexene-1-carboxylate <=> (1R,6R)-6-Hydroxy-2-succinylcyclohexa-2,4-diene-1-carboxylate + Pyruvate (R08166, EC 4.2.99.20). Catalysed by 2-succinyl-6-hydroxy-2,4-cyclohexadiene-1-carboxylate synthase: yfbB (EBL_c12860).
4. (1R,6R)-6-Hydroxy-2-succinylcyclohexa-2,4-diene-1-carboxylate <=> 2-Succinylbenzoate. 2-Succinylbenzoate + H2O <=> (1R,6R)-6-Hydroxy-2-succinylcyclohexa-2,4-diene-1-carboxylate (R04031, EC 4.2.1.113). Catalysed by o-succinylbenzoate synthase: menC (EBL_c12880).
5. 2-Succinylbenzoate <=> 2-Succinylbenzoyl-CoA. ATP + 2-Succinylbenzoate + CoA <=> AMP + Diphosphate + 2-Succinylbenzoyl-CoA (R04030, EC 6.2.1.26). Catalysed by o-succinylbenzoate---CoA ligase: menE (EBL_c12890).
6. 2-Succinylbenzoyl-CoA <=> 1,4-Dihydroxy-2-naphthoyl-CoA. 2-Succinylbenzoyl-CoA <=> 1,4-Dihydroxy-2-naphthoyl-CoA + H2O (R07263, EC 4.1.3.36). Catalysed by naphthoate synthase: menB (EBL_c12870).
7. 1,4-Dihydroxy-2-naphthoyl-CoA <=> 1,4-Dihydroxy-2-naphthoate. 1,4-Dihydroxy-2-naphthoyl-CoA + H2O <=> 1,4-Dihydroxy-2-naphthoate + CoA (R07262, EC 3.1.2.28). Catalysed by 1,4-dihydroxy-2-naphthoyl-CoA hydrolase: ydiI (EBL_c16680).
8. 1,4-Dihydroxy-2-naphthoate + all-trans-Polyprenyl diphosphate <=> Demethylmenaquinol. all-trans-Polyprenyl diphosphate + 1,4-Dihydroxy-2-naphthoate <=> Demethylmenaquinol + Diphosphate + CO2 (R10757, EC 2.5.1.74). Catalysed by 1,4-dihydroxy-2-naphthoate polyprenyltransferase: menA (EBL_c38630).
9. Demethylmenaquinol <=> Menaquinol. Demethylmenaquinol + S-Adenosyl-L-methionine <=> Menaquinol + S-Adenosyl-L-homocysteine (R09736, EC 2.1.1.163). Catalysed by demethylmenaquinone methyltransferase / 2-methoxy-6-polyprenyl-1,4-benzoquinol methylase: ubiE (EBL_c37570).

Ubiquinone biosynthesis, prokaryotes, chorismate (+ polyprenyl-PP) => ubiquinol (module M00117, complete in this genome):
1. Chorismate <=> 4-Hydroxybenzoate. 4-Hydroxybenzoate + Pyruvate <=> Chorismate (R01302, EC 4.1.3.40). Catalysed by chorismate lyase: ubiC (EBL_c36740).
2. 4-Hydroxybenzoate + all-trans-Polyprenyl diphosphate <=> 4-Hydroxy-3-polyprenylbenzoate. all-trans-Polyprenyl diphosphate + 4-Hydroxybenzoate <=> 4-Hydroxy-3-polyprenylbenzoate + Diphosphate (R05000, EC 2.5.1.39). Catalysed by 4-hydroxybenzoate polyprenyltransferase: ubiA (EBL_c36730).
3. 4-Hydroxy-3-polyprenylbenzoate <=> 2-Polyprenylphenol. 2-Polyprenylphenol + CO2 <=> 4-Hydroxy-3-polyprenylbenzoate (R04985, EC 4.1.1.98). Catalysed by 4-hydroxy-3-polyprenylbenzoate decarboxylase: ubiD (EBL_c37490); flavin prenyltransferase: ubiX (EBL_c04750).
4. 2-Polyprenylphenol <=> 2-Polyprenyl-6-hydroxyphenol. 2-Polyprenylphenol + NADPH + H+ + Oxygen <=> 2-Polyprenyl-6-hydroxyphenol + NADP+ + H2O (R08768, EC 1.14.13.240). Catalysed by 2-polyprenylphenol 6-hydroxylase: visC (EBL_c06700).
5. 2-Polyprenyl-6-hydroxyphenol <=> 2-Polyprenyl-6-methoxyphenol. 2-Polyprenyl-6-hydroxyphenol + S-Adenosyl-L-methionine <=> 2-Polyprenyl-6-methoxyphenol + S-Adenosyl-L-homocysteine (R08769, EC 2.1.1.222). Catalysed by 2-polyprenyl-6-hydroxyphenyl methylase / 3-demethylubiquinone-9 3-methyltransferase: ubiG (EBL_c13050).
6. 2-Polyprenyl-6-methoxyphenol <=> 2-Methoxy-6-all-trans-polyprenyl-1,4-benzoquinol. 2-Polyprenyl-6-methoxyphenol + Oxygen <=> 2-Methoxy-6-all-trans-polyprenyl-1,4-benzoquinol + H2O (R12658, EC 1.14.13.-). Catalysed by 2-octaprenyl-6-methoxyphenol hydroxylase: ubiH (EBL_c06690).
7. 2-Methoxy-6-all-trans-polyprenyl-1,4-benzoquinol <=> 5-Methoxy-2-methyl-3-(all-trans-polyprenyl)benzene-1,4-diol. S-Adenosyl-L-methionine + 2-Methoxy-6-all-trans-polyprenyl-1,4-benzoquinol <=> S-Adenosyl-L-homocysteine + 5-Methoxy-2-methyl-3-(all-trans-polyprenyl)benzene-1,4-diol (R09737, EC 2.1.1.201). Catalysed by demethylmenaquinone methyltransferase / 2-methoxy-6-polyprenyl-1,4-benzoquinol methylase: ubiE.
8. 5-Methoxy-2-methyl-3-(all-trans-polyprenyl)benzene-1,4-diol <=> 3-Demethylubiquinol. 5-Methoxy-2-methyl-3-(all-trans-polyprenyl)benzene-1,4-diol + Reduced acceptor + Oxygen <=> 3-Demethylubiquinol + Acceptor + H2O (R12067, EC 1.14.99.60). Catalysed by 3-demethoxyubiquinol 3-hydroxylase: ubiF (EBL_c27110).
9. 3-Demethylubiquinol <=> Ubiquinol. S-Adenosyl-L-methionine + 3-Demethylubiquinol <=> S-Adenosyl-L-homocysteine + Ubiquinol (R12657, EC 2.1.1.64). Catalysed by 2-polyprenyl-6-hydroxyphenyl methylase / 3-demethylubiquinone-9 3-methyltransferase: ubiG.

C5 isoprenoid biosynthesis, non-mevalonate pathway (module M00096, complete in this genome):
1. D-Glyceraldehyde 3-phosphate + Pyruvate <=> 1-Deoxy-D-xylulose 5-phosphate. Pyruvate + D-Glyceraldehyde 3-phosphate <=> 1-Deoxy-D-xylulose 5-phosphate + CO2 (R05636, EC 2.2.1.7). Catalysed by 1-deoxy-D-xylulose-5-phosphate synthase: dxs (EBL_c29030).
2. 1-Deoxy-D-xylulose 5-phosphate <=> 2-C-Methyl-D-erythritol 4-phosphate. 2-C-Methyl-D-erythritol 4-phosphate + NADP+ <=> 1-Deoxy-D-xylulose 5-phosphate + NADPH + H+ (R05688, EC 1.1.1.267). Catalysed by 1-deoxy-D-xylulose-5-phosphate reductoisomerase: dxr (EBL_c31920).
3. 2-C-Methyl-D-erythritol 4-phosphate <=> 4-(Cytidine 5'-diphospho)-2-C-methyl-D-erythritol. 2-C-Methyl-D-erythritol 4-phosphate + CTP <=> 4-(Cytidine 5'-diphospho)-2-C-methyl-D-erythritol + Diphosphate (R05633, EC 2.7.7.60). Catalysed by 2-C-methyl-D-erythritol 4-phosphate cytidylyltransferase: ispD (EBL_c08670).
4. 4-(Cytidine 5'-diphospho)-2-C-methyl-D-erythritol <=> 2-Phospho-4-(cytidine 5'-diphospho)-2-C-methyl-D-erythritol. 4-(Cytidine 5'-diphospho)-2-C-methyl-D-erythritol + ATP <=> 2-Phospho-4-(cytidine 5'-diphospho)-2-C-methyl-D-erythritol + ADP (R05634, EC 2.7.1.148). Catalysed by 4-diphosphocytidyl-2-C-methyl-D-erythritol kinase: ispE (EBL_c18720).
5. 2-Phospho-4-(cytidine 5'-diphospho)-2-C-methyl-D-erythritol <=> 2-C-Methyl-D-erythritol 2,4-cyclodiphosphate. 2-Phospho-4-(cytidine 5'-diphospho)-2-C-methyl-D-erythritol <=> 2-C-Methyl-D-erythritol 2,4-cyclodiphosphate + CMP (R05637, EC 4.6.1.12). Catalysed by 2-C-methyl-D-erythritol 2,4-cyclodiphosphate synthase: ispF (EBL_c08680).
6. 2-C-Methyl-D-erythritol 2,4-cyclodiphosphate <=> 1-Hydroxy-2-methyl-2-butenyl 4-diphosphate. 2-C-Methyl-D-erythritol 2,4-cyclodiphosphate + 2 Reduced ferredoxin <=> 1-Hydroxy-2-methyl-2-butenyl 4-diphosphate + H2O + 2 Oxidized ferredoxin (R08689, EC 1.17.7.1). Catalysed by (E)-4-hydroxy-3-methylbut-2-enyl-diphosphate synthase: gcpE (EBL_c10410). Alternatively: 1-Hydroxy-2-methyl-2-butenyl 4-diphosphate + H2O + Oxidized flavodoxin <=> 2-C-Methyl-D-erythritol 2,4-cyclodiphosphate + Reduced flavodoxin (R10859, EC 1.17.7.3). Catalysed by (E)-4-hydroxy-3-methylbut-2-enyl-diphosphate synthase: gcpE.
7. 1-Hydroxy-2-methyl-2-butenyl 4-diphosphate <=> Isopentenyl diphosphate. 1-Hydroxy-2-methyl-2-butenyl 4-diphosphate + 2 Reduced ferredoxin + 2 H+ <=> Isopentenyl diphosphate + 2 Oxidized ferredoxin + H2O (R05884, EC 1.17.7.4). Catalysed by 4-hydroxy-3-methylbut-2-en-1-yl diphosphate reductase: ispH (EBL_c33290).
8. Isopentenyl diphosphate <=> Dimethylallyl diphosphate (R01123, EC 5.3.3.2). Catalysed by isopentenyl-diphosphate Delta-isomerase: idi (EBL_c04740).

Siroheme biosynthesis, glutamyl-tRNA => siroheme (module M00846, complete in this genome):
1. L-Glutamyl-tRNA(Glu) <=> (S)-4-Amino-5-oxopentanoate. Reaction R04109 (hemA), as in step 2 of module M00121.
2. (S)-4-Amino-5-oxopentanoate <=> 5-Aminolevulinate. Reaction R02272 (hemL), as in step 3 of module M00121.
3. 5-Aminolevulinate <=> Porphobilinogen. Reaction R00036 (hemB), as in step 4 of module M00121.
4. Porphobilinogen <=> Hydroxymethylbilane. Reaction R00084 (EBL_c37800), as in step 5 of module M00121.
5. Hydroxymethylbilane <=> Uroporphyrinogen III. Reaction R03165 (hemD), as in step 6 of module M00121.
6. Uroporphyrinogen III <=> Precorrin 2. 2 S-Adenosyl-L-methionine + Uroporphyrinogen III <=> 2 S-Adenosyl-L-homocysteine + Precorrin 2 (R03194, EC 2.1.1.107). Catalysed by uroporphyrin-III C-methyltransferase / precorrin-2 dehydrogenase / sirohydrochlorin ferrochelatase: cysG (EBL_c02470); uroporphyrin-III C-methyltransferase: hemX (EBL_c37820).
7. Precorrin 2 <=> Sirohydrochlorin. Precorrin 2 + NAD+ <=> Sirohydrochlorin + NADH + H+ (R03947, EC 1.3.1.76). Catalysed by uroporphyrin-III C-methyltransferase / precorrin-2 dehydrogenase / sirohydrochlorin ferrochelatase: cysG.
8. Sirohydrochlorin <=> Siroheme. Siroheme + 2 H+ <=> Fe2+ + Sirohydrochlorin (R02864, EC 4.99.1.4). Catalysed by uroporphyrin-III C-methyltransferase / precorrin-2 dehydrogenase / sirohydrochlorin ferrochelatase: cysG.

Ubiquinone biosynthesis, O2-independent, prokaryotes, chorismate (+ polyprenyl-PP) => ubiquinol (module M00989, complete in this genome):
1. Chorismate <=> 4-Hydroxybenzoate. Reaction R01302 (ubiC), as in step 1 of module M00117.
2. 4-Hydroxybenzoate + all-trans-Polyprenyl diphosphate <=> 4-Hydroxy-3-polyprenylbenzoate. Reaction R05000 (ubiA), as in step 2 of module M00117.
3. 4-Hydroxy-3-polyprenylbenzoate <=> 2-Polyprenylphenol. Reaction R04985 (ubiD, ubiX), as in step 3 of module M00117.
4. 2-Polyprenylphenol <=> 2-Polyprenyl-6-hydroxyphenol. 2-Polyprenylphenol + Prephenate + Acceptor <=> 2-Polyprenyl-6-hydroxyphenol + Phenylpyruvate + CO2 + Reduced acceptor (R13439, EC 1.97.1.15). Catalysed by 2-(all-trans-polyprenyl)phenol 6-hydroxylase (prephenate) UbiU: yhbU (EBL_c04310); 2-(all-trans-polyprenyl)phenol 6-hydroxylase (prephenate) UbiV: yhbV (EBL_c04300).
5. 2-Polyprenyl-6-hydroxyphenol <=> 2-Polyprenyl-6-methoxyphenol. Reaction R08769 (ubiG), as in step 5 of module M00117.
6. 2-Polyprenyl-6-methoxyphenol <=> 2-Methoxy-6-all-trans-polyprenyl-1,4-benzoquinol. 2-Polyprenyl-6-methoxyphenol + Prephenate + Acceptor <=> 2-Methoxy-6-all-trans-polyprenyl-1,4-benzoquinol + Phenylpyruvate + CO2 + Reduced acceptor (R13440, EC 1.97.1.15). Catalysed by 2-(all-trans-polyprenyl)phenol 6-hydroxylase (prephenate) UbiU: yhbU; 2-(all-trans-polyprenyl)phenol 6-hydroxylase (prephenate) UbiV: yhbV.
7. 2-Methoxy-6-all-trans-polyprenyl-1,4-benzoquinol <=> 5-Methoxy-2-methyl-3-(all-trans-polyprenyl)benzene-1,4-diol. Reaction R09737 (ubiE), as in step 7 of module M00117.
8. 5-Methoxy-2-methyl-3-(all-trans-polyprenyl)benzene-1,4-diol <=> 3-Demethylubiquinol. 5-Methoxy-2-methyl-3-(all-trans-polyprenyl)benzene-1,4-diol + Prephenate + Acceptor <=> 3-Demethylubiquinol + Phenylpyruvate + CO2 + Reduced acceptor (R13441, EC 1.97.1.15). Catalysed by 2-(all-trans-polyprenyl)phenol 6-hydroxylase (prephenate) UbiU: yhbU; 2-(all-trans-polyprenyl)phenol 6-hydroxylase (prephenate) UbiV: yhbV.
9. 3-Demethylubiquinol <=> Ubiquinol. Reaction R12657 (ubiG), as in step 9 of module M00117.

Shikimate pathway, phosphoenolpyruvate + erythrose-4P => chorismate (module M00022, complete in this genome):
1. Phosphoenolpyruvate + D-Erythrose 4-phosphate <=> 2-Dehydro-3-deoxy-D-arabino-heptonate 7-phosphate. Phosphoenolpyruvate + D-Erythrose 4-phosphate + H2O <=> 2-Dehydro-3-deoxy-D-arabino-heptonate 7-phosphate + Orthophosphate (R01826, EC 2.5.1.54). Catalysed by 3-deoxy-7-phosphoheptulonate synthase: aroF (EBL_c09630), aroH (EBL_c16010), aroG (EBL_c26440).
2. 2-Dehydro-3-deoxy-D-arabino-heptonate 7-phosphate <=> 3-Dehydroquinate. 2-Dehydro-3-deoxy-D-arabino-heptonate 7-phosphate <=> 3-Dehydroquinate + Orthophosphate (R03083, EC 4.2.3.4). Catalysed by 3-dehydroquinate synthase: aroB (EBL_c02410).
3. 3-Dehydroquinate <=> 3-Dehydroshikimate. 3-Dehydroquinate <=> 3-Dehydroshikimate + H2O (R03084, EC 4.2.1.10). Catalysed by 3-dehydroquinate dehydratase II: aroQ (EBL_c03390).
4. 3-Dehydroshikimate <=> Shikimate. Shikimate + NADP+ <=> 3-Dehydroshikimate + NADPH + H+ (R02413, EC 1.1.1.25). Catalysed by shikimate dehydrogenase: aroE (EBL_c03200).
5. Shikimate <=> Shikimate 3-phosphate. ATP + Shikimate <=> ADP + Shikimate 3-phosphate (R02412, EC 2.7.1.71). Catalysed by shikimate kinase: aroK (EBL_c02400), aroL (EBL_c29360).
6. Shikimate 3-phosphate <=> 5-O-(1-Carboxyvinyl)-3-phosphoshikimate. Phosphoenolpyruvate + Shikimate 3-phosphate <=> Orthophosphate + 5-O-(1-Carboxyvinyl)-3-phosphoshikimate (R03460, EC 2.5.1.19). Catalysed by 3-phosphoshikimate 1-carboxyvinyltransferase: aroA (EBL_c25100).
7. 5-O-(1-Carboxyvinyl)-3-phosphoshikimate <=> Chorismate. 5-O-(1-Carboxyvinyl)-3-phosphoshikimate <=> Chorismate + Orthophosphate (R01714, EC 4.2.3.5). Catalysed by chorismate synthase: aroC (EBL_c12180).

Tryptophan biosynthesis, chorismate => tryptophan (module M00023, complete in this genome):
1. Chorismate <=> Anthranilate. Chorismate + Ammonia <=> Anthranilate + Pyruvate + H2O (R00985, EC 4.1.3.27). Catalysed by anthranilate synthase component I: trpE (EBL_c16110); anthranilate synthase/phosphoribosyltransferase: trpD (EBL_c16100). Alternatively: Chorismate + L-Glutamine <=> Anthranilate + Pyruvate + L-Glutamate (R00986, EC 4.1.3.27). Catalysed by anthranilate synthase component I: trpE; anthranilate synthase/phosphoribosyltransferase: trpD.
2. Anthranilate <=> N-(5-Phospho-D-ribosyl)anthranilate. N-(5-Phospho-D-ribosyl)anthranilate + Diphosphate <=> Anthranilate + 5-Phospho-alpha-D-ribose 1-diphosphate (R01073, EC 2.4.2.18). Catalysed by anthranilate synthase/phosphoribosyltransferase: trpD.
3. N-(5-Phospho-D-ribosyl)anthranilate <=> 1-(2-Carboxyphenylamino)-1-deoxy-D-ribulose 5-phosphate (R03509, EC 5.3.1.24). Catalysed by indole-3-glycerol phosphate synthase / phosphoribosylanthranilate isomerase: trpC (EBL_c16090).
4. 1-(2-Carboxyphenylamino)-1-deoxy-D-ribulose 5-phosphate <=> Indoleglycerol phosphate. 1-(2-Carboxyphenylamino)-1-deoxy-D-ribulose 5-phosphate <=> Indoleglycerol phosphate + CO2 + H2O (R03508, EC 4.1.1.48). Catalysed by indole-3-glycerol phosphate synthase / phosphoribosylanthranilate isomerase: trpC.
5. Indoleglycerol phosphate <=> L-Tryptophan. L-Serine + Indoleglycerol phosphate <=> L-Tryptophan + D-Glyceraldehyde 3-phosphate + H2O (R02722, EC 4.2.1.20). Catalysed by tryptophan synthase alpha chain: trpA (EBL_c16070); tryptophan synthase beta chain: trpB (EBL_c16080).

Glyoxylate cycle (module M00012, complete in this genome):
1. Acetyl-CoA + Oxaloacetate <=> Citrate. Citrate + CoA <=> Acetyl-CoA + H2O + Oxaloacetate (R00351, EC 2.3.3.1, 2.3.3.5). Catalysed by citrate synthase: gltA (EBL_c26730); 2-methylcitrate synthase: prpC (EBL_c21280).
2. Citrate <=> cis-Aconitate. Citrate <=> cis-Aconitate + H2O (R01325, EC 4.2.1.3). Catalysed by aconitate hydratase: acnA (EBL_c16240); aconitate hydratase 2 / 2-methylisocitrate dehydratase: acnB (EBL_c32370).
3. cis-Aconitate <=> Isocitrate. Isocitrate <=> cis-Aconitate + H2O (R01900, EC 4.2.1.3). Catalysed by aconitate hydratase: acnA; aconitate hydratase 2 / 2-methylisocitrate dehydratase: acnB.
4. Isocitrate <=> Glyoxylate. Isocitrate <=> Succinate + Glyoxylate (R00479, EC 4.1.3.1). Catalysed by isocitrate/methylisocitrate lyase: aceA (EBL_c36940).
5. Acetyl-CoA + Glyoxylate <=> (S)-Malate. (S)-Malate + CoA <=> Acetyl-CoA + H2O + Glyoxylate (R00472, EC 2.3.3.9). Catalysed by malate synthase: aceB (EBL_c36950).
6. (S)-Malate <=> Oxaloacetate. (S)-Malate + NAD+ <=> Oxaloacetate + NADH + H+ (R00342, EC 1.1.1.37). Catalysed by malate dehydrogenase: mdh (EBL_c03550).

Threonine biosynthesis, aspartate => homoserine => threonine (module M00018, complete in this genome):
1. L-Aspartate <=> 4-Phospho-L-aspartate. ATP + L-Aspartate <=> ADP + 4-Phospho-L-aspartate (R00480, EC 2.7.2.4). Catalysed by aspartate kinase: EBL_c19410, lysC (EBL_c36840); bifunctional aspartokinase / homoserine dehydrogenase 1: thrA (EBL_c33470); bifunctional aspartokinase / homoserine dehydrogenase 2: metL (EBL_c38530).
2. 4-Phospho-L-aspartate <=> L-Aspartate 4-semialdehyde. L-Aspartate 4-semialdehyde + Orthophosphate + NADP+ <=> 4-Phospho-L-aspartate + NADPH + H+ (R02291, EC 1.2.1.11). Catalysed by aspartate-semialdehyde dehydrogenase: asd (EBL_c02020).
3. L-Aspartate 4-semialdehyde <=> L-Homoserine. L-Homoserine + NAD+ <=> L-Aspartate 4-semialdehyde + NADH + H+ (R01773, EC 1.1.1.3). Catalysed by bifunctional aspartokinase / homoserine dehydrogenase 1: thrA; bifunctional aspartokinase / homoserine dehydrogenase 2: metL. Alternatively: L-Homoserine + NADP+ <=> L-Aspartate 4-semialdehyde + NADPH + H+ (R01775, EC 1.1.1.3). Catalysed by bifunctional aspartokinase / homoserine dehydrogenase 1: thrA; bifunctional aspartokinase / homoserine dehydrogenase 2: metL.
4. L-Homoserine <=> O-Phospho-L-homoserine. ATP + L-Homoserine <=> ADP + O-Phospho-L-homoserine (R01771, EC 2.7.1.39). Catalysed by homoserine kinase: thrB (EBL_c33460).
5. O-Phospho-L-homoserine <=> L-Threonine. O-Phospho-L-homoserine + H2O <=> L-Threonine + Orthophosphate (R01466, EC 4.2.3.1). Catalysed by threonine synthase: thrC (EBL_c33450).

Pantothenate biosynthesis, valine/L-aspartate => pantothenate (module M00119, complete in this genome):
1. L-Valine <=> 3-Methyl-2-oxobutanoic acid. Reaction R01214 (ilvE), as in step 5 of module M00019.
2. 3-Methyl-2-oxobutanoic acid <=> 2-Dehydropantoate. 5,10-Methylenetetrahydrofolate + 3-Methyl-2-oxobutanoic acid + H2O <=> Tetrahydrofolate + 2-Dehydropantoate (R01226, EC 2.1.2.11). Catalysed by 3-methyl-2-oxobutanoate hydroxymethyltransferase: panB (EBL_c32210).
3. 2-Dehydropantoate <=> (R)-Pantoate. (R)-Pantoate + NADP+ <=> 2-Dehydropantoate + NADPH + H+ (R02472, EC 1.1.1.169). Catalysed by 2-dehydropantoate 2-reductase: apbA (EBL_c28980).
